Lactobacillus reuteri lpuph (Tjmoutinho/Lactobacillus): Cysteine and methionine metabolism
Organism: Limosilactobacillus reuteri subsp. murium
10 reactions and 13 genes.
The model file names no subsystems; reactions are grouped by the subsystem or pathway that their identifiers have in BiGG, VMH, KEGG or MetaCyc, so a group may be only a fragment of its pathway.

1. Methylthioadenosine methylthioribohydrolase (rxn01021_c), EC 3.2.2.16, 3.2.2.9
   H2O + 5-Methylthioadenosine <=> Adenine + 5-Methylthio-D-ribose  (cytosol)
   Genes: 863368_._3_._peg_._2001 and 863368_._3_._peg_._2001

2. S-Adenosyl-L-homocysteine homocysteinylribohydrolase (rxn00143_c), EC 3.2.2.9
   H2O + S-Adenosyl-homocysteine <=> Adenine + S-Ribosylhomocysteine  (cytosol)
   Genes: 863368_._3_._peg_._2001 and 863368_._3_._peg_._2001

3. 3-Mercaptolactate:NAD+ oxidoreductase (rxn02228_c), EC 1.1.1.27
   NAD + 3-Mercaptolactate <=> NADH + H+ + Mercaptopyruvate  (cytosol)
   Genes: 863368_._3_._peg_._1051 or 863368_._3_._peg_._1751 or 863368_._3_._peg_._1782 or 863368_._3_._peg_._1926 or 863368_._3_._peg_._202 or 863368_._3_._peg_._356

4. 2-keto-4-methylthiobutyrate transamination (rxn05108_c), EC 2.6.1.5, 2.6.1.57
   L-Glutamate + 4-methylthio 2-oxobutyrate <=> 2-Oxoglutarate + L-Methionine  (cytosol)
   Genes: 863368_._3_._peg_._1137

5. S-Adenosyl-L-methionine:L-homocysteine S-methyltransferase (rxn00452_c), EC 2.1.1.10
   S-Adenosyl-L-methionine + Homocysteine <=> S-Adenosyl-homocysteine + L-Methionine + H+  (cytosol)
   Genes: 863368_._3_._peg_._21

6. ATP:L-methionine S-adenosyltransferase (rxn00126_c), EC 2.5.1.6
   H2O + ATP + L-Methionine => Phosphate + PPi + S-Adenosyl-L-methionine + H+  (cytosol)
   Genes: 863368_._3_._peg_._1400

7. 5-Methyltetrahydrofolate:L-homocysteine S-methyltransferase (rxn00693_c), EC 2.1.1.13
   L-Methionine + Tetrahydrofolate => Homocysteine + 5-Methyltetrahydrofolate  (cytosol)

8. Succinyl-CoA:L-homoserine O-succinyltransferase (rxn01304_c), EC 2.3.1.46
   Succinyl-CoA + L-Homoserine => CoA + O-Succinyl-L-homoserine  (cytosol)
   Genes: 863368_._3_._peg_._250

9. O3-acetyl-L-serine:hydrogen-sulfide 2-amino-2-carboxyethyltransferase (rxn00649_c), EC 2.5.1.47, 2.5.1.65
   H2S + O-Acetyl-L-serine => Acetate + L-Cysteine  (cytosol)
   Genes: 863368_._3_._peg_._249

10. L-Cysteine hydrogen-sulfide-lyase (deaminating; pyruvate-forming) (rxn00566_c), EC 4.1.99.1, 4.4.1.1, 4.4.1.28
   H2O + L-Cysteine => NH3 + Pyruvate + H+ + H2S  (cytosol)
   Genes: 863368_._3_._peg_._305